One subsystem of Enterobacter-Hormaechei (paromita98/RECONSTRUCTION-OF-GENOME-SCALE-METABOLIC-MODEL), a genome-scale metabolic model of Enterobacter hormaechei: 13 reactions and 7 genes.

reaction | equation | compartment | EC | gene rule | PMID
ATP:NAD+ 2'-phosphotransferase | ATP + NAD -> H+ + ADP + NADP | cytosol | 2.7.1.23 | NZ_CP035385_1_3562109_3562984 | -
Glycerone phosphate phosphohydrolase (alkaline optimum) | H2O + Glycerone-phosphate -> Phosphate + Glycerone | cytosol | 3.1.3.2 | NZ_CP035385_1_1630625_1631854 or NZ_CP035385_1_1901145_1899475 or NZ_CP035385_1_328293_329003 or NZ_CP035385_1_3691424_3690705 | -
thiamin monophosphate phosphohydrolase | H2O + Thiamine phosphate -> Phosphate + Thiamin | cytosol | 3.1.3.2 | NZ_CP035385_1_1630625_1631854 or NZ_CP035385_1_1901145_1899475 or NZ_CP035385_1_328293_329003 or NZ_CP035385_1_3691424_3690705 | -
4-Nitrophenyl phosphate phosphohydrolase | H2O + 4-Nitrophenyl phosphate -> Phosphate + PNP | cytosol | 3.1.3.2 | NZ_CP035385_1_1630625_1631854 or NZ_CP035385_1_1901145_1899475 or NZ_CP035385_1_328293_329003 or NZ_CP035385_1_3691424_3690705 | -
2-Amino-4-hydroxy-6-(erythro-1,2,3-trihydroxypropyl) dihydropteridine triphosphate phosphohydrolase (alkaline optimum) | 3 H2O + 7,8-Dihydroneopterin 3'-triphosphate -> 3 Phosphate + 2 H+ + Dihydroneopterin | cytosol | 3.1.3.2, 3.1.3.1 | NZ_CP035385_1_1630625_1631854 or NZ_CP035385_1_1901145_1899475 or NZ_CP035385_1_328293_329003 or NZ_CP035385_1_3691424_3690705 | -
NAD(P) transhydrogenase (periplasm) | NADH [cytosol] + NADP [cytosol] + 2 H+ [extracellular space] -> 2 H+ [cytosol] + NAD [cytosol] + NADPH [cytosol] | several | 7.1.1.1, 1.6.1.5 | NZ_CP035385_1_2118644_2120167 and NZ_CP035385_1_2120184_2121569 | -
NAD kinase (GTP) | NAD + GTP -> H+ + NADP + GDP | cytosol | 2.7.1.23 | NZ_CP035385_1_3562109_3562984 | -
NAD kinase (dATP) | NAD + dATP -> H+ + NADP + dADP | cytosol | 2.7.1.23 | NZ_CP035385_1_3562109_3562984 | -
NAD kinase (dGTP) | NAD + dGTP -> H+ + NADP + dGDP | cytosol | 2.7.1.23 | NZ_CP035385_1_3562109_3562984 | -
NAD kinase (dCTP) | NAD + dCTP -> H+ + NADP + dCDP | cytosol | 2.7.1.23 | NZ_CP035385_1_3562109_3562984 | -
NAD kinase (dTTP) | NAD + TTP -> H+ + NADP + dTDP | cytosol | 2.7.1.23 | NZ_CP035385_1_3562109_3562984 | -
alkaline phosphatase | H2O + ethylphosphate -> Phosphate + Ethanol | cytosol | 3.1.3.2, 3.1.3.1 | NZ_CP035385_1_1630625_1631854 or NZ_CP035385_1_1901145_1899475 or NZ_CP035385_1_328293_329003 or NZ_CP035385_1_3691424_3690705 | -
TRANS-RXN0-277.cp | NADH [cytosol] + NADP [cytosol] + H+ [extracellular space] -> H+ [cytosol] + NAD [cytosol] + NADPH [cytosol] | several | 7.1.1.1, 1.6.1.5 | NZ_CP035385_1_2118644_2120167 and NZ_CP035385_1_2120184_2121569 | -

Genes: NZ_CP035385_1_3562109_3562984, NZ_CP035385_1_1630625_1631854, NZ_CP035385_1_1901145_1899475, NZ_CP035385_1_328293_329003, NZ_CP035385_1_3691424_3690705, NZ_CP035385_1_2118644_2120167, NZ_CP035385_1_2120184_2121569

Subsystem: NAD phosphorylation and dephosphorylation